One subsystem of 2015_07_31_model (marichards/methanococcus), a genome-scale metabolic model of an organism or community that the file does not name: 54 reactions and 71 genes.

1. Orthophosphate-ABC transport, EC 3.6.3.27, 3.A.1.7.-, 7.3.2.1
   H2O [cytosol] + ATP [cytosol] + Phosphate [extracellular space] -> H [cytosol] + 2 Phosphate [cytosol] + ADP [cytosol]
   Genes: mmp1098 and (mmp0345 or mmp1095) and mmp1097 and mmp1096 and mmp1099

2. potassium transport out via proton antiport, EC 2.A.37.-.-
   H [extracellular space] + K [cytosol] <-> H [cytosol] + K [extracellular space]
   Genes: mmp0027 or mmp0484 or mmp1430 or mmp1599

3. Nitrate-ABC transport, EC 3.6.3.26, 7.3.2.e
   H2O [cytosol] + ATP [cytosol] + Nitrate [extracellular space] -> H [cytosol] + Phosphate [cytosol] + ADP [cytosol] + Nitrate [cytosol]
   Genes: mmp1260 or mmp1197 or mmp1198

4. Na+:proline symport
   Na [extracellular space] + L-Proline [extracellular space] <-> Na [cytosol] + L-Proline [cytosol]
   Genes: (mmp1700 or mmp0220) or mmp0221

5. PIt8, EC 2.A.58.-.-
   Phosphate [extracellular space] + 3 Na [extracellular space] <-> Phosphate [cytosol] + 3 Na [cytosol]
   Genes: mmp0666

6. Proton sodium antiport
   2 H [cytosol] + Na [extracellular space] <-> 2 H [extracellular space] + Na [cytosol]
   Genes: mmp0100 or mmp0587 or mmp0679 or mmp0707 or mmp0864

7. L-Alanine permease
   Na [extracellular space] + L-Alanine [extracellular space] <-> L-Alanine [cytosol] + Na [cytosol]
   Genes: mmp1511

8. D-Alanine permease
   Na [extracellular space] + D-Alanine [extracellular space] <-> D-Alanine [cytosol] + Na [cytosol]
   Genes: mmp1511

9. L-Proline-ABC transport, EC 3.6.3.22
   H2O [cytosol] + ATP [cytosol] + L-Proline [extracellular space] -> H [cytosol] + Phosphate [cytosol] + ADP [cytosol] + L-Proline [cytosol]
   Genes: mmp0866 or mmp0867 or mmp0868

10. Taurine-ABC transport, EC 3.6.3.36, 3.A.1.17.-
   H2O [cytosol] + ATP [cytosol] + Taurine [extracellular space] -> H [cytosol] + Phosphate [cytosol] + ADP [cytosol] + Taurine [cytosol]
   Genes: mmp1260 or mmp1197 or mmp1198

11. L-Glutamine-ABC transport, EC 3.6.3.21, 7.4.2.1
   H2O [cytosol] + ATP [cytosol] + L-Glutamine [extracellular space] -> H [cytosol] + Phosphate [cytosol] + ADP [cytosol] + L-Glutamine [cytosol]
   Genes: mmp1224 or mmp0229 or mmp0455

12. Betaine-ABC transport, EC 3.A.1.12.-
   H2O [cytosol] + ATP [cytosol] + BET [extracellular space] -> H [cytosol] + Phosphate [cytosol] + ADP [cytosol] + BET [cytosol]
   Genes: mmp0866 or mmp0867 or mmp0868

13. Hypoxanthine ion-coupled transport
   H [extracellular space] + HYXN [extracellular space] <-> H [cytosol] + HYXN [cytosol]
   Genes: mmp0681 or mmp0689

14. iron (II) transport via ABC system
   H2O [cytosol] + ATP [cytosol] + Fe2 [extracellular space] -> H [cytosol] + Phosphate [cytosol] + ADP [cytosol] + Fe2 [cytosol]
   Genes: mmp0630

15. chlorideion transport out via diffusion
   Cl- [extracellular space] <-> Cl- [cytosol]

16. formate transport in via proton symport
   H [extracellular space] + Formate [extracellular space] <-> H [cytosol] + Formate [cytosol]
   Genes: mmp1301

17. cytosine transport in via proton symport
   H [extracellular space] + Cytosine [extracellular space] <-> H [cytosol] + Cytosine [cytosol]
   Genes: mmp0789

18. Uracil ion-coupled transport, EC 2.A.40.-.-
   H [extracellular space] + Uracil [extracellular space] <-> H [cytosol] + Uracil [cytosol]
   Genes: mmp0681 or mmp0689

19. cobalt transport in/out via permease (no H+)
   Co2 [cytosol] <-> Co2 [extracellular space]
   Genes: mmp0711 or mmp1108

20. Thiamin-ABC transport, EC 7.6.2.p
   H2O [cytosol] + ATP [cytosol] + Thiamin [extracellular space] -> H [cytosol] + Phosphate [cytosol] + ADP [cytosol] + Thiamin [cytosol]
   Genes: mmp0110 or mmp1518

21. Urea transport via facilitate diffusion
   Urea [extracellular space] <-> Urea [cytosol]

22. Fe3+-ABC transport, EC 3.6.3.30, 7.2.2.e
   H2O [cytosol] + ATP [cytosol] + fe3 [extracellular space] -> H [cytosol] + Phosphate [cytosol] + ADP [cytosol] + fe3 [cytosol]
   Genes: (mmp0108 and mmp0109 and mmp0110) or (mmp0196 and mmp0197 and mmp0198) or (mmp1181 and mmp1182 and mmp1183)

23. H2Ot5
   H2O [cytosol] -> H2O [extracellular space]

24. CO2 transport via diffusion
   CO2 [extracellular space] <-> CO2 [cytosol]

25. zinc transport out via ABC system, EC 3.6.3.5, 7.2.2.j
   H [cytosol] + Phosphate [cytosol] + ADP [cytosol] + Zn2 [extracellular space] -> H2O [cytosol] + ATP [cytosol] + Zn2 [cytosol]

26. Fatty acid permease
   ddca [extracellular space] -> ddca [cytosol]

27. NMN permease
   Nicotinamide_ribonucleotide [extracellular space] -> Nicotinamide_ribonucleotide [cytosol]

28. Copper transport via ABC system
   H2O [cytosol] + ATP [cytosol] + Cu2 [extracellular space] -> H [cytosol] + Phosphate [cytosol] + ADP [cytosol] + Cu2 [cytosol]
   Genes: mmp1165 or mmp1641

29. spermine irreversible uniport
   Spermine [extracellular space] -> Spermine [cytosol]

30. manganese transport in via proton symport, EC 2.A.55.-.-
   H [extracellular space] + Mn2 [extracellular space] -> H [cytosol] + Mn2 [cytosol]

31. calcium efflux  via ABC system, EC 3.6.3.-, 3.6.3.8, 7.2.2.h
   H [cytosol] + Phosphate [cytosol] + ADP [cytosol] + Ca2 [extracellular space] -> H2O [cytosol] + ATP [cytosol] + Ca2 [cytosol]
   Genes: mmp0510 or mmp0720

32. Dephospho-CoA transporter
   2 H [extracellular space] + Dephospho-CoA [extracellular space] -> 2 H [cytosol] + Dephospho-CoA [cytosol]

33. Octadecenoate (n-C18:1) transport in via uniport
   octadecenoate [extracellular space] -> octadecenoate [cytosol]

34. Cobinamide transport via ABC system, EC 7.6.2.g
   H2O [cytosol] + ATP [cytosol] + Cobinamide [extracellular space] -> H [cytosol] + Phosphate [cytosol] + ADP [cytosol] + Cobinamide [cytosol]

35. Octadecanoate transport via proton symport
   H [extracellular space] + Octadecanoate (n-C18:0) [extracellular space] -> H [cytosol] + Octadecanoate (n-C18:0) [cytosol]

36. oxidized glutathione irreversible uniport
   Oxidized_glutathione [extracellular space] -> Oxidized_glutathione [cytosol]

37. Tetradecanoate transport via proton symport
   H [extracellular space] + Myristic_acid [extracellular space] -> H [cytosol] + Myristic_acid [cytosol]

38. Ammonia transport via diffusion
   NH3 [extracellular space] -> NH3 [cytosol]
   Genes: mmp0068 and mmp0065

39. Acetate transport
   Acetate [extracellular space] <-> Acetate [cytosol]

40. Nitrogen exchange, diffusion
   N2 [extracellular space] <-> N2 [cytosol]

41. h2s transport (diffusion)
   H2S [extracellular space] <-> H2S [cytosol]

42. Nickel-ABC transport, EC 3.6.3.24, 7.2.2.i
   H2O [cytosol] + ATP [cytosol] + Ni2 [extracellular space] -> H [cytosol] + Phosphate [cytosol] + ADP [cytosol] + Ni2 [cytosol]

43. CO transporter via diffusion
   CO [cytosol] <-> CO [extracellular space]

44. ATP-Dependent Molybdenum transport
   H2O [cytosol] + ATP [cytosol] + Molybdenum [extracellular space] <-> H [cytosol] + Phosphate [cytosol] + ADP [cytosol] + Molybdenum [cytosol]
   Genes: (mmp0205 and mmp0206 and mmp0207) or (mmp0504 and mmp0505 and mmp0506) or (mmp0514 and mmp0515 and mmp0516) or (mmp1650 and mmp1651 and mmp1652)

45. Tetrasaccharide flippase
   Lipid_tetrasaccharide_Thr [cytosol] <-> Lipid_tetrasaccharide_Thr [extracellular space]

46. indole-3-acetate transport via proton symport
   H [cytosol] + Indoleacetate [cytosol] <-> H [extracellular space] + Indoleacetate [extracellular space]

47. Hydroxyphenylacetate transport via proton symport
   H [extracellular space] + 4-Hydroxyphenylacetate [extracellular space] <-> H [cytosol] + 4-Hydroxyphenylacetate [cytosol]

48. Phenylacetate transport via proton symport
   H [extracellular space] + PACT [extracellular space] <-> H [cytosol] + PACT [cytosol]

49. Cobalt-ABC transport
   H2O [cytosol] + ATP [cytosol] + Co2 [extracellular space] -> H [cytosol] + Phosphate [cytosol] + ADP [cytosol] + Co2 [cytosol]
   Genes: (mmp0888 and mmp0886) or (mmp1482 and mmp1483 and mmp1484)

50. calcium transport via ABC system, EC 3.6.3.-
   H2O [cytosol] + ATP [cytosol] + Ca2 [extracellular space] -> H [cytosol] + Phosphate [cytosol] + ADP [cytosol] + Ca2 [cytosol]
   Genes: mmp0520 or mmp0710

51. Hydrogen transport via diffusion
   H2 [extracellular space] <-> H2 [cytosol]

52. Methane transport via diffusion
   Methane [extracellular space] <-> Methane [cytosol]

53. magnesium transport in/out via permease (no H+), EC 1.A.35.-.-
   Mg [cytosol] <-> Mg [extracellular space]
   Genes: mmp0711 or mmp1108

54. magnesium transport via ABC system, EC 3.6.3.2, 7.2.2.m
   H2O [cytosol] + Mg [extracellular space] + ATP [cytosol] -> H [cytosol] + Mg [cytosol] + Phosphate [cytosol] + ADP [cytosol]

Subsystem: Transport